Cell Wall/Membrane/Envelope Metabolism in an organism or community that the file does not name
Subsystem of SRR9275506.asm1 (Gibbons-Lab/2021_microbiome_course_data), a genome-scale metabolic model of an organism or community that the file does not name. It holds 3 reactions and 2 genes.
The model file names no subsystems; reactions are grouped by the subsystem or pathway that their identifiers have in BiGG, VMH, KEGG or MetaCyc, so a group may be only a fragment of its pathway.

1. UDP-N-acetylglucosamine diphosphorylase (UAGDP_1)
   N-Acetyl-D-glucosamine 1-phosphate + UTP + H+ → Diphosphate + UDP-N-acetyl-D-glucosamine  (cytosol)
   Genes: k141_28_121

2. UDP-N-acetylglucosamine 1-carboxyvinyltransferase (UAGCVT_1)
   Phosphoenolpyruvate + UDP-N-acetyl-D-glucosamine → Phosphate + UDP-N-acetyl-3-O-(1-carboxyvinyl)-D-glucosamine  (cytosol)
   Genes: k141_56_12

3. UDP-N-acetylglucosamine-N-acetylmuramyl-(pentapeptide)pyrophosphoryl-undecaprenol N-acetylglucosamine transferase (UAGPT2_1)
   Undecaprenyl-diphospho-N-acetylmuramoyl-L-alanyl-gamma-D-glutamyl-L-lysyl-D-alanyl-D-alanine + UDP-N-acetyl-D-glucosamine ⇌ Undecaprenyl-diphospho-N-acetylmuramoyl-(N-acetylglucosamine)-L-alanyl-gamma-D-glutamyl-L-lysyl-D-alanyl-D-alanine + UDP + H+  (cytosol)

Genes: k141_56_12, k141_28_121